Cardiolipin Biosynthesis CL(i-12:0/18:2(9Z,11Z)/i-13:0/i-16:0) (SMP0049258, PW050166)

Organism: Homo sapiens
Category: Disease

Summary
Cardiolipin (CL) is an important component of the inner mitochondrial membrane where it constitutes about 20% of the total lipid composition. It is essential for the optimal function of numerous enzymes that are involved in mitochondrial energy metabolism. (Wikipedia) Cardiolipin biosynthesis occurs mainly in the mitochondria, but there also exists an alternative synthesis route for CDP-diacylglycerol that takes place in the endoplasmic reticulum. This second route may supplement this pathway. All membrane-localized enzymes are coloured dark green in the image. First, dihydroxyacetone phosphate (or glycerone phosphate) from glycolysis is used by the cytosolic enzyme glycerol-3-phosphate dehydrogenase [NAD(+)] to synthesize sn-glycerol 3-phosphate. Second, the mitochondrial outer membrane enzyme glycerol-3-phosphate acyltransferase esterifies an acyl-group to the sn-1 position of sn-glycerol 3-phosphate to form 1-acyl-sn-glycerol 3-phosphate (lysophosphatidic acid or LPA). Third, the enzyme 1-acyl-sn-glycerol-3-phosphate acyltransferase converts LPA into phosphatidic acid (PA or 1,2-diacyl-sn-glycerol 3-phosphate) by esterifying an acyl-group to the sn-2 position of the glycerol backbone. PA is then transferred to the inner mitochondrial membrane to continue cardiolipin synthesis. Fourth, magnesium-dependent phosphatidate cytidylyltransferase catalyzes the conversion of PA into CDP-diacylglycerol. Fifth, CDP-diacylglycerol--glycerol-3-phosphate 3-phosphatidyltransferase synthesizes phosphatidylglycerophosphate (PGP). Sixth, phosphatidylglycerophosphatase and protein-tyrosine phosphatase dephosphorylates PGP to form phosphatidylglycerol (PG). Last, cardiolipin synthase catalyzes the synthesis of cardiolipin by transferring a phosphatidyl group from a second CDP-diacylglycerol to PG. It requires a divalent metal cation cofactor. Newly synthesized cardiolipins undergo remodeling, a process carried out by the enzyme tafazzin. A mutated tafazzin gene disrupts this post-synthetic remodeling and causes Barth syndrome (BTHS), an X-linked human disease (PMID: 16973164). BTHS patients seem to lack acyl specificity and consequently, many potential cardiolipin species can exist (PMID: 16226238).

Reactions
1. NADH + Dihydroxyacetone phosphate + Hydrogen Ion => NAD + Glycerol 3-phosphate; catalyst: Glycerol-3-phosphate dehydrogenase [NAD(+)], cytoplasmic (GPD1)
2. Isododecanoyl-CoA + Glycerol 3-phosphate => Coenzyme A + LPA(i-12:0/0:0); catalyst: Glycerol-3-phosphate acyltransferase 1, mitochondrial (GPAM)
3. LPA(i-12:0/0:0) + (9Z,11Z)-Octadecadienoyl-CoA => Coenzyme A + PA(i-12:0/18:2(9Z,11Z)); catalyst: 1-acyl-sn-glycerol-3-phosphate acyltransferase epsilon (AGPAT5)
4. Cytidine triphosphate + PA(i-12:0/18:2(9Z,11Z)) => CDP-DG(i-12:0/18:2(9Z,11Z)) + Pyrophosphate; catalyst: Phosphatidate cytidylyltransferase 2 (CDS2); EC 2.7.7.41
5. CDP-DG(i-12:0/18:2(9Z,11Z)) + Glycerol 3-phosphate => Cytidine monophosphate + PGP(i-12:0/18:2(9Z,11Z)); catalyst: CDP-diacylglycerol--glycerol-3-phosphate 3-phosphatidyltransferase, mitochondrial (PGS1); EC 2.7.8.5
6. PGP(i-12:0/18:2(9Z,11Z)) + Water => PG(i-12:0/18:2(9Z,11Z)) + Phosphate; catalyst: Phosphatidylglycerophosphatase and protein-tyrosine phosphatase 1 (PTPMT1)
7. CDP-DG(i-13:0/i-16:0) + PG(i-12:0/18:2(9Z,11Z)) => Cytidine monophosphate + CL(i-12:0/18:2(9Z,11Z)/i-13:0/i-16:0); catalyst: Cardiolipin synthase (CRLS1)

Linked pathways
Glycolysis via Dihydroxyacetone phosphate

Proteins
Phosphatidate cytidylyltransferase 2 (CDS2, O95674); Cardiolipin synthase (CRLS1, Q9UJA2); CDP-diacylglycerol--glycerol-3-phosphate 3-phosphatidyltransferase, mitochondrial (PGS1, Q32NB8); Glycerol-3-phosphate acyltransferase 1, mitochondrial (GPAM, Q9HCL2); Glycerol-3-phosphate dehydrogenase [NAD(+)], cytoplasmic (GPD1, P21695); Phosphatidylglycerophosphatase and protein-tyrosine phosphatase 1 (PTPMT1, Q8WUK0); 1-acyl-sn-glycerol-3-phosphate acyltransferase epsilon (AGPAT5, Q9NUQ2)

Metabolites
(9Z,11Z)-Octadecadienoyl-CoA; CDP-DG(i-12:0/18:2(9Z,11Z)); CDP-DG(i-13:0/i-16:0); CL(i-12:0/18:2(9Z,11Z)/i-13:0/i-16:0); Coenzyme A; Cytidine monophosphate; Cytidine triphosphate; Dihydroxyacetone phosphate; Glycerol 3-phosphate; Hydrogen Ion; Isododecanoyl-CoA; LPA(i-12:0/0:0); NAD; NADH; PA(i-12:0/18:2(9Z,11Z)); PG(i-12:0/18:2(9Z,11Z)); PGP(i-12:0/18:2(9Z,11Z)); Phosphate; Pyrophosphate; Water

References
PMID 16678169, PMID 21173190, PMID 22409430, PMID 18238778, PMID 16460752, PMID 24549054, PMID 7772607, PMID 14702039, PMID 17974005